Starch and sucrose metabolism in Bacillus thuringiensis serovar thuringiensis str. T01001
Subsystem of AGORA 1.03 Bacillus thuringiensis serovar thuringiensis str. T01001, a genome-scale metabolic model of Bacillus thuringiensis serovar thuringiensis str. T01001. It holds 25 reactions and 12 genes.

reaction | equation | compartment | EC | gene rule | PMID
Alpha-Amylase, Extracellular (Strch1 -> Strch2) | 8 Water + starch, structure 1 (1,6-{7[1,4-Glc], 4[1,4-Glc]}) => 8 D-glucose + starch, structure 2 (1,6-{2[1,4-Glc], [1,4-Glc]}) | extracellular space | - | - | -
Oligo-1, 6-Glucosidase (Strch2 ->Strch3), Extracellular | Water + starch, structure 2 (1,6-{2[1,4-Glc], [1,4-Glc]}) => D-glucose + Maltose | extracellular space | - | - | -
Alpha-Amylase, Extracellular (Glygn2 -> Glygn4) | glycogen, structure 2 (glycogenin-1,6-{7[1,4-Glc], 4[1,4-Glc]}) + 8 Water => 8 D-glucose + glycogen, structure 4 (glycogenin-1,6-{2[1,4-Glc], [1,4-Glc]}) | extracellular space | - | - | -
Oligo-1, 6-Glucosidase (Glygn4 -> Glygn5), Extracellular | glycogen, structure 4 (glycogenin-1,6-{2[1,4-Glc], [1,4-Glc]}) + Water => D-glucose + glycogen, structure 5 (glycogenin-2[1,4-Glc]) | extracellular space | - | - | -
Glucoamylase, Extracellular (Glygn5 -> Malt) | glycogen, structure 5 (glycogenin-2[1,4-Glc]) + Water => Tyr-194 of apo-glycogenin protein (primer for glycogen synthesis) + Maltose | extracellular space | - | - | -
1,4-beta-D-Glucan glucohydrolase | cellobiose + Water => 2 D-glucose | cytosol | 3.2.1.21, 3.2.1.74 | g.2101.peg.4678 | -
beta-glucosidase (methyl-alpha-D-glucoside) | Water + alpha-Methyl-D-glucoside <=> D-glucose + methanol | cytosol | - | g.2101.peg.4678 | -
beta-glucosidase | Water + beta-Methylglucoside <=> D-glucose + methanol | cytosol | - | g.2101.peg.4678 | -
1,4-beta-D-Glucan glucohydrolase, reversible | cellobiose + Water <=> 2 beta D-glucose | cytosol | - | g.2101.peg.4678 | -
Maltodextrin glucosidase (dextrin) | Dextrin + 5 Water => 6 D-glucose | cytosol | - | g.2101.peg.5168 | -
beta-fructofuranosidase | Water + Sucrose 6-phosphate => D-Fructose + D-Glucose 6-phosphate | cytosol | 3.2.1.26 | g.2101.peg.1100 | -
glycogen synthase (ADPGlc) | ADP alpha-D-glucoside(2-) => ADP + Glycogen + proton | cytosol | 2.4.1.21 | g.2101.peg.6052 | -
glycogen phosphorylase | Glycogen + hydrogenphosphate => D-Glucose 1-phosphate | cytosol | - | g.2101.peg.6308 | -
3 phospho D glyceroyl phosphate alpha D glucose 1 phosphate 6 phosphotransferase | 3-Phospho-D-glyceroyl phosphate + D-Glucose 1-phosphate <=> 3-Phospho-D-glycerate + Alpha-D-Glucose 1,6-bisphosphate | cytosol | - | g.2101.peg.5275 | -
Glucose-1-phosphate cytidylyltransferase (EC 2.7.7.33) | CTP + D-Glucose 1-phosphate + proton <=> CDPglucose + Diphosphate | cytosol | - | g.2101.peg.4318 | -
Isomaltose 6-alpha-D-glucanohydrolase | Water + Isomaltose, Brachiose => 2 D-glucose | cytosol | - | g.2101.peg.5168 | -
maltose-6-phosphate hydrolase | Water + Maltose 6-phosphate => D-Glucose 6-phosphate + D-glucose | cytosol | - | - | -
Maltodextrin glucosidase (maltoheptaose) | Water + maltoheptaose => D-glucose + Maltohexaose | cytosol | 3.2.1.20 | g.2101.peg.5168 | -
Maltodextrin glucosidase (maltohexaose) | Water + Maltohexaose => D-glucose + maltopentaose | cytosol | 3.2.1.20 | g.2101.peg.5168 | -
Maltodextrin glucosidase (maltopentaose) | Water + maltopentaose => D-glucose + Maltotetraose | cytosol | 3.2.1.20, 3.2.1.74 | g.2101.peg.5168 | -
Maltodextrin glucosidase (maltotetraose) | Water + Maltotetraose => D-glucose + maltotriose | cytosol | - | g.2101.peg.5168 | -
Maltodextrin Glucosidase (Maltotriose) | Water + maltotriose => D-glucose + Maltose | cytosol | 3.2.1.20 | g.2101.peg.5168 | -
Alpha-Glucosidase | Water + Maltose => 2 D-glucose | cytosol | 3.2.1.20 | g.2101.peg.5168 or g.2101.peg.6337 | -
maltose O-acetyltransferase | Acetyl-CoA + Maltose <=> Acetyl-maltose + Coenzyme A | cytosol | 2.3.1.79 | (g.2101.peg.4277 or g.2101.peg.6149) or g.2101.peg.3443 | -
trehalose-6-phosphate hydrolase | Water + alpha,alpha-Trehalose 6-phosphate => D-Glucose 6-phosphate + D-glucose | cytosol | 3.2.1.122, 3.2.1.93 | g.2101.peg.1380 | -

Genes: g.2101.peg.4678, g.2101.peg.5168, g.2101.peg.1100, g.2101.peg.5275, g.2101.peg.4318, g.2101.peg.6308, g.2101.peg.6052, g.2101.peg.6337, g.2101.peg.4277, g.2101.peg.6149, g.2101.peg.3443, g.2101.peg.1380